Path2Models BMID000000141442: Tropane, piperidine and pyridine alkaloid biosynthesis
Organism: Mycobacterium vanbaalenii (strain DSM 7251 / PYR-1)
6 reactions and 7 genes.
The model assigns no subsystems; reactions are grouped by the KEGG pathway of their KEGG reaction, so a group may be only a fragment of its pathway. Arrows are two-way because the pipeline did not curate directions.

1. L-Phenylalanine:2-oxoglutarate aminotransferase, EC 2.6.1.1, 2.6.1.24, 2.6.1.42, 2.6.1.5, 2.6.1.57, 2.6.1.58, 2.6.1.60, 2.6.1.7, 2.6.1.9
   2-oxoglutarate + L-phenylalanine <-> keto-phenylpyruvate + L-glutamate  (intracellular)
   Genes: Mvan_1355 or Mvan_2805 or Mvan_5611 or MetaCyc_GIWR_5339_MONOMER

2. L-phenylalanine:pyruvate aminotransferase, EC 2.6.1.58
   pyruvate + L-phenylalanine <-> keto-phenylpyruvate + L-alanine zwitterion  (intracellular)
   Genes: Mvan_1355 or Mvan_2805 or Mvan_5611

3. L-Lysine:NAD+ 6-oxidoreductase (deaminating), EC 1.4.1.18
   H2O + L-lysinium(1+) + NAD(+) <-> H(+) + NADH(2-) + NH4(+) + allysine zwitterion  (intracellular)
   Genes: Mvan_1652

4. (S)-2-Amino-6-oxohexanoate hydro-lyase (spontaneous), EC 1.4.1.18
   H(+) + H2O + L-1-piperideine-6-carboxylate <-> allysine zwitterion  (intracellular)

5. primary-amine oxidase, EC 1.4.3.21, 1.4.3.6
   H(+) + NH4(+) + 1-methylpyrrolinium + hydrogen peroxide <-> H(+) + N-methylputrescinium(2+) + dioxygen  (intracellular)
   Genes: Mvan_2218 or Mvan_3407

6. primary-amine oxidase, EC 1.4.3.21
   H(+) + H2O + dioxygen + cadaverine <-> H(+) + NH4(+) + hydrogen peroxide + 5-aminopentanal  (intracellular)
   Genes: Mvan_2218 or Mvan_3407